A3R12 (sirno/niche_expansion_data): Aromatic Compounds Degradation, B Ketoadipate pathway
Organism: an organism or community that the file does not name
8 reactions and 3 genes.
The model file names no subsystems; reactions are grouped by the subsystem or pathway that their identifiers have in BiGG, VMH, KEGG or MetaCyc, so a group may be only a fragment of its pathway.

1. 4 hydroxybenzoate NADPHoxygen oxidoreductase  3 hydroxylating (4HBHYOX), EC 1.14.13.33
   4-Hydroxybenzoate + H+ + NADPH + O2 => H2O + NADP+ + 3,4-Dihydroxybenzoate  (cytosol)

2. Benzoate 1,2-dioxygenase (BZ12DOX), EC 1.14.12.10
   H+ + NADH + O2 + Benzoate => NAD+ + Cis-1,2-Dihydroxycyclohexa-3,5-diene-1-carboxylate  (cytosol)
   Genes: SEED_fig_6666666_304701_peg_3070

3. 1,2-dihydrodihydroxybenzoate dehydrogenase (BZDIOLDH), EC 1.3.1.25
   NAD+ + Cis-1,2-Dihydroxycyclohexa-3,5-diene-1-carboxylate => CO2 + NADH + Catechol  (cytosol)

4. Catechol 1,2-dioxygenase; (CATDOX), EC 1.13.11.1
   O2 + Catechol => 2 H+ + Cis,cis-Muconate  (cytosol)
   Genes: SEED_fig_6666666_304701_peg_2405

5. Muconate cycloisomerase (MUCCYCI), EC 5.5.1.1
   H+ + Cis,cis-Muconate <=> Mucolactone  (cytosol)

6. Mucolactone isomerase (MUCLI), EC 5.3.3.4
   Mucolactone <=> 5-Oxo-4,5-dihydrofuran-2-acetate  (cytosol)

7. 3-oxoadipate enol-lactone hydrolase (OXOAEL), EC 3.1.1.24
   H2O + 5-Oxo-4,5-dihydrofuran-2-acetate => H+ + 3-Oxoadipate  (cytosol)
   Genes: SEED_fig_6666666_304701_peg_101

8. 3-oxoadipate CoA-transferase (3OADPCOAT), EC 2.8.3.6
   Succinyl-CoA + 3-Oxoadipate => 3-Oxoadipyl-CoA + Succinate  (cytosol)

Genes: SEED_fig_6666666_304701_peg_3070, SEED_fig_6666666_304701_peg_2405, SEED_fig_6666666_304701_peg_101